Transport in an organism or community that the file does not name (part 3 of 4)
Subsystem of combinedModel (diCenzo-Lab/011_2023_Soybean_FBA), a genome-scale metabolic model of an organism or community that the file does not name. It holds 699 reactions and 29 genes.
The model file names no subsystems; reactions are grouped by the subsystem or pathway that their identifiers have in BiGG, VMH, KEGG or MetaCyc, so a group may be only a fragment of its pathway.

- Bacteroid_MNXM761 [extracellular space] + 0.25 Nodule_MNXM3 [cytosol] → 0.25 Nodule_MNXM1 [cytosol] + Nodule_MNXM761 [cytosol] + 0.25 Nodule_MNXM7 [cytosol] + 0.25 Nodule_MNXM9 [cytosol]. EXCT_rev_MNXM761[e], no gene assigned.
- Nodule_MNXM1191 [cytosol] + 0.25 Nodule_MNXM3 [cytosol] → Bacteroid_MNXM1191 [extracellular space] + 0.25 Nodule_MNXM1 [cytosol] + 0.25 Nodule_MNXM7 [cytosol] + 0.25 Nodule_MNXM9 [cytosol]. EXCT_for_MNXM1191[e], no gene assigned.
- Bacteroid_MNXM1191 [extracellular space] + 0.25 Nodule_MNXM3 [cytosol] → Nodule_MNXM1191 [cytosol] + 0.25 Nodule_MNXM1 [cytosol] + 0.25 Nodule_MNXM7 [cytosol] + 0.25 Nodule_MNXM9 [cytosol]. EXCT_rev_MNXM1191[e], no gene assigned.
- 0.25 Nodule_MNXM3 [cytosol] + Nodule_MNXM55 [cytosol] → Bacteroid_MNXM55 [extracellular space] + 0.25 Nodule_MNXM1 [cytosol] + 0.25 Nodule_MNXM7 [cytosol] + 0.25 Nodule_MNXM9 [cytosol]. EXCT_for_MNXM55[e], no gene assigned.
- Bacteroid_MNXM55 [extracellular space] + 0.25 Nodule_MNXM3 [cytosol] → 0.25 Nodule_MNXM1 [cytosol] + Nodule_MNXM55 [cytosol] + 0.25 Nodule_MNXM7 [cytosol] + 0.25 Nodule_MNXM9 [cytosol]. EXCT_rev_MNXM55[e], no gene assigned.
- 0.25 Nodule_MNXM3 [cytosol] + Nodule_MNXM460 [cytosol] → Bacteroid_MNXM460 [extracellular space] + 0.25 Nodule_MNXM1 [cytosol] + 0.25 Nodule_MNXM7 [cytosol] + 0.25 Nodule_MNXM9 [cytosol]. EXCT_for_MNXM460[e], no gene assigned.
- Bacteroid_MNXM460 [extracellular space] + 0.25 Nodule_MNXM3 [cytosol] → 0.25 Nodule_MNXM1 [cytosol] + Nodule_MNXM460 [cytosol] + 0.25 Nodule_MNXM7 [cytosol] + 0.25 Nodule_MNXM9 [cytosol]. EXCT_rev_MNXM460[e], no gene assigned.
- Nodule_MNXM303 [cytosol] + 0.25 Nodule_MNXM3 [cytosol] → Bacteroid_MNXM303 [extracellular space] + 0.25 Nodule_MNXM1 [cytosol] + 0.25 Nodule_MNXM7 [cytosol] + 0.25 Nodule_MNXM9 [cytosol]. EXCT_for_MNXM303[e], no gene assigned.
- Bacteroid_MNXM303 [extracellular space] ⇌ Bacteroid_MNXM303 [cytosol]. Bacteroid_ETOHt, no gene assigned.
- Bacteroid_MNXM303 [extracellular space] + 0.25 Nodule_MNXM3 [cytosol] → 0.25 Nodule_MNXM1 [cytosol] + Nodule_MNXM303 [cytosol] + 0.25 Nodule_MNXM7 [cytosol] + 0.25 Nodule_MNXM9 [cytosol]. EXCT_rev_MNXM303[e], no gene assigned.
- 0.25 Nodule_MNXM3 [cytosol] + Nodule_MNXM56 [cytosol] → Bacteroid_MNXM56 [extracellular space] + 0.25 Nodule_MNXM1 [cytosol] + 0.25 Nodule_MNXM7 [cytosol] + 0.25 Nodule_MNXM9 [cytosol]. EXCT_for_MNXM56[e], no gene assigned.
- Bacteroid_MNXM56 [extracellular space] + 0.25 Nodule_MNXM3 [cytosol] → 0.25 Nodule_MNXM1 [cytosol] + Nodule_MNXM56 [cytosol] + 0.25 Nodule_MNXM7 [cytosol] + 0.25 Nodule_MNXM9 [cytosol]. EXCT_rev_MNXM56[e], no gene assigned.
- Nodule_MNXM111 [cytosol] + 0.25 Nodule_MNXM3 [cytosol] → Bacteroid_MNXM111 [extracellular space] + 0.25 Nodule_MNXM1 [cytosol] + 0.25 Nodule_MNXM7 [cytosol] + 0.25 Nodule_MNXM9 [cytosol]. EXCT_for_MNXM111[e], no gene assigned.
- Bacteroid_MNXM111 [extracellular space] → Bacteroid_MNXM111 [cytosol]. Bacteroid_FE2t, encoded by Bacteroid_blr3904.
- Bacteroid_MNXM111 [extracellular space] + 0.25 Nodule_MNXM3 [cytosol] → Nodule_MNXM111 [cytosol] + 0.25 Nodule_MNXM1 [cytosol] + 0.25 Nodule_MNXM7 [cytosol] + 0.25 Nodule_MNXM9 [cytosol]. EXCT_rev_MNXM111[e], no gene assigned.
- 0.25 Nodule_MNXM3 [cytosol] + Nodule_MNXM40586 [cytosol] → Bacteroid_MNXM40586 [extracellular space] + 0.25 Nodule_MNXM1 [cytosol] + 0.25 Nodule_MNXM7 [cytosol] + 0.25 Nodule_MNXM9 [cytosol]. EXCT_for_MNXM40586[e], no gene assigned.
- Bacteroid_MNXM40586 [extracellular space] + 0.25 Nodule_MNXM3 [cytosol] → 0.25 Nodule_MNXM1 [cytosol] + Nodule_MNXM40586 [cytosol] + 0.25 Nodule_MNXM7 [cytosol] + 0.25 Nodule_MNXM9 [cytosol]. EXCT_rev_MNXM40586[e], no gene assigned.
- 0.25 Nodule_MNXM3 [cytosol] + Nodule_MNXM93 [cytosol] → Bacteroid_MNXM93 [extracellular space] + 0.25 Nodule_MNXM1 [cytosol] + 0.25 Nodule_MNXM7 [cytosol] + 0.25 Nodule_MNXM9 [cytosol]. EXCT_for_MNXM93[e], no gene assigned.
- Bacteroid_MNXM93 [extracellular space] + 0.25 Nodule_MNXM3 [cytosol] → 0.25 Nodule_MNXM1 [cytosol] + 0.25 Nodule_MNXM7 [cytosol] + Nodule_MNXM93 [cytosol] + 0.25 Nodule_MNXM9 [cytosol]. EXCT_rev_MNXM93[e], no gene assigned.
- Nodule_MNXM390 [cytosol] + 0.25 Nodule_MNXM3 [cytosol] → Bacteroid_MNXM390 [extracellular space] + 0.25 Nodule_MNXM1 [cytosol] + 0.25 Nodule_MNXM7 [cytosol] + 0.25 Nodule_MNXM9 [cytosol]. EXCT_for_MNXM390[e], no gene assigned.
- Bacteroid_MNXM390 [extracellular space] + 0.25 Nodule_MNXM3 [cytosol] → 0.25 Nodule_MNXM1 [cytosol] + Nodule_MNXM390 [cytosol] + 0.25 Nodule_MNXM7 [cytosol] + 0.25 Nodule_MNXM9 [cytosol]. EXCT_rev_MNXM390[e], no gene assigned.
- Nodule_MNXM370 [cytosol] + 0.25 Nodule_MNXM3 [cytosol] → Bacteroid_MNXM370 [extracellular space] + 0.25 Nodule_MNXM1 [cytosol] + 0.25 Nodule_MNXM7 [cytosol] + 0.25 Nodule_MNXM9 [cytosol]. EXCT_for_MNXM370[e], no gene assigned.
- Bacteroid_MNXM370 [extracellular space] + 0.25 Nodule_MNXM3 [cytosol] → 0.25 Nodule_MNXM1 [cytosol] + Nodule_MNXM370 [cytosol] + 0.25 Nodule_MNXM7 [cytosol] + 0.25 Nodule_MNXM9 [cytosol]. EXCT_rev_MNXM370[e], no gene assigned.
- Nodule_MNXM29 [cytosol] + 0.25 Nodule_MNXM3 [cytosol] → Bacteroid_MNXM29 [extracellular space] + 0.25 Nodule_MNXM1 [cytosol] + 0.25 Nodule_MNXM7 [cytosol] + 0.25 Nodule_MNXM9 [cytosol]. EXCT_for_MNXM29[e], no gene assigned.
- Bacteroid_MNXM29 [extracellular space] + 0.25 Nodule_MNXM3 [cytosol] → 0.25 Nodule_MNXM1 [cytosol] + Nodule_MNXM29 [cytosol] + 0.25 Nodule_MNXM7 [cytosol] + 0.25 Nodule_MNXM9 [cytosol]. EXCT_rev_MNXM29[e], no gene assigned.
- Nodule_MNXM29 [cytosol] + 0.25 Nodule_MNXM3 [cytosol] → 0.25 Nodule_MNXM1 [cytosol] + Nodule_MNXM29 [compartment x] + 0.25 Nodule_MNXM7 [cytosol] + 0.25 Nodule_MNXM9 [cytosol]. Nodule R GLY cx, no gene assigned.
- Bacteroid_MNXM157 [extracellular space] + 0.25 Nodule_MNXM3 [cytosol] → Nodule_MNXM157 [cytosol] + 0.25 Nodule_MNXM1 [cytosol] + 0.25 Nodule_MNXM7 [cytosol] + 0.25 Nodule_MNXM9 [cytosol]. EXCT_rev_MNXM157[e], no gene assigned.
- Nodule_MNXM157 [cytosol] + 0.25 Nodule_MNXM3 [cytosol] → Bacteroid_MNXM157 [extracellular space] + 0.25 Nodule_MNXM1 [cytosol] + 0.25 Nodule_MNXM7 [cytosol] + 0.25 Nodule_MNXM9 [cytosol]. EXCT_for_MNXM157[e], no gene assigned.
- Bacteroid_MNXM15 [extracellular space] + Bacteroid_MNXM1 [extracellular space] → Nodule_MNXM15 [cytosol] + Nodule_MNXM1 [cytosol]. EXCT_rev_MNXM15[e], no gene assigned.
- Nodule_MNXM15 [cytosol] + 0.25 Nodule_MNXM3 [cytosol] → Bacteroid_MNXM15 [extracellular space] + 0.25 Nodule_MNXM1 [cytosol] + 0.25 Nodule_MNXM7 [cytosol] + 0.25 Nodule_MNXM9 [cytosol]. EXCT_for_MNXM15[e], no gene assigned.
- Bacteroid_MNXM15 [extracellular space] ⇌ Bacteroid_MNXM15 [cytosol]. Bacteroid_NH3t, no gene assigned.
- Nodule_MNXM78 [mitochondrion] + Nodule_MNXM89689 [cytosol] ⇌ Nodule_MNXM78 [cytosol] + Nodule_MNXM89689 [mitochondrion]. Nodule R LYS ORNITHINE mc, no gene assigned.
- Nodule_MNXM211 [cytosol] + Nodule_MNXM78 [mitochondrion] ⇌ Nodule_MNXM211 [mitochondrion] + Nodule_MNXM78 [cytosol]. Nodule R LYS CITRULLINE mc, no gene assigned.
- Nodule_MNXM211 [cytosol] + Nodule_MNXM89689 [mitochondrion] ⇌ Nodule_MNXM211 [mitochondrion] + Nodule_MNXM89689 [cytosol]. Nodule R ORNITHINE CITRULLINE mc, no gene assigned.
- 0.25 Nodule_MNXM3 [cytosol] + Nodule_MNXM89689 [cytosol] → Bacteroid_MNXM89689 [extracellular space] + 0.25 Nodule_MNXM1 [cytosol] + 0.25 Nodule_MNXM7 [cytosol] + 0.25 Nodule_MNXM9 [cytosol]. EXCT_for_MNXM89689[e], no gene assigned.
- Bacteroid_MNXM89689 [extracellular space] + 0.25 Nodule_MNXM3 [cytosol] → 0.25 Nodule_MNXM1 [cytosol] + 0.25 Nodule_MNXM7 [cytosol] + Nodule_MNXM89689 [cytosol] + 0.25 Nodule_MNXM9 [cytosol]. EXCT_rev_MNXM89689[e], no gene assigned.
- 0.25 Nodule_MNXM3 [cytosol] + Nodule_MNXM78 [cytosol] → Bacteroid_MNXM78 [extracellular space] + 0.25 Nodule_MNXM1 [cytosol] + 0.25 Nodule_MNXM7 [cytosol] + 0.25 Nodule_MNXM9 [cytosol]. EXCT_for_MNXM78[e], no gene assigned.
- Bacteroid_MNXM78 [extracellular space] + 0.25 Nodule_MNXM3 [cytosol] → 0.25 Nodule_MNXM1 [cytosol] + Nodule_MNXM78 [cytosol] + 0.25 Nodule_MNXM7 [cytosol] + 0.25 Nodule_MNXM9 [cytosol]. EXCT_rev_MNXM78[e], no gene assigned.
- Nodule_MNXM134 [cytosol] + 0.25 Nodule_MNXM3 [cytosol] → Bacteroid_MNXM134 [extracellular space] + 0.25 Nodule_MNXM1 [cytosol] + 0.25 Nodule_MNXM7 [cytosol] + 0.25 Nodule_MNXM9 [cytosol]. EXCT_for_MNXM134[e], no gene assigned.
- Bacteroid_MNXM134 [extracellular space] + 0.25 Nodule_MNXM3 [cytosol] → Nodule_MNXM134 [cytosol] + 0.25 Nodule_MNXM1 [cytosol] + 0.25 Nodule_MNXM7 [cytosol] + 0.25 Nodule_MNXM9 [cytosol]. EXCT_rev_MNXM134[e], no gene assigned.
- Nodule_MNXM13 [compartment p] ⇌ Nodule_MNXM13 [cytosol]. Nodule R CO2 pc, no gene assigned.
- Nodule_MNXM13 [cytosol] → Bacteroid_MNXM13 [extracellular space]. EXCT_for_MNXM13[e], no gene assigned.
- Bacteroid_MNXM13 [extracellular space] ⇌ Bacteroid_MNXM13 [cytosol]. Bacteroid_CO2t, no gene assigned.
- Bacteroid_MNXM13 [extracellular space] → Nodule_MNXM13 [cytosol]. EXCT_rev_MNXM13[e], no gene assigned.
- Nodule_MNXM2 [mitochondrion] ⇌ Nodule_MNXM2 [cytosol]. Nodule R H2O mc, no gene assigned.
- Nodule_MNXM2 [compartment p] ⇌ Nodule_MNXM2 [cytosol]. Nodule R H2O pc, no gene assigned.
- Nodule_MNXM2 [compartment x] ⇌ Nodule_MNXM2 [cytosol]. Nodule R H2O xc, no gene assigned.
- Nodule_MNXM2 [cytosol] → Bacteroid_MNXM2 [extracellular space]. EXCT_for_MNXM2[e], no gene assigned.
- Bacteroid_MNXM2 [extracellular space] ⇌ Bacteroid_MNXM2 [cytosol]. Bacteroid_H2Ot, no gene assigned.
- Bacteroid_MNXM165 [extracellular space] + Bacteroid_MNXM2 [cytosol] + Bacteroid_MNXM3 [cytosol] → Bacteroid_MNXM165 [cytosol] + Bacteroid_MNXM1 [cytosol] + Bacteroid_MNXM7 [cytosol] + Bacteroid_MNXM9 [cytosol]. Bacteroid_MALTabc, encoded by Bacteroid_blr3917.
- Bacteroid_MNXM2 [cytosol] + Bacteroid_MNXM3 [cytosol] + Bacteroid_MNXM58 [extracellular space] → Bacteroid_MNXM1 [cytosol] + Bacteroid_MNXM58 [cytosol] + Bacteroid_MNXM7 [cytosol] + Bacteroid_MNXM9 [cytosol]. Bacteroid_SULabc, encoded by Bacteroid_blr1482 and Bacteroid_blr1483 and Bacteroid_blr1484 and Bacteroid_blr1485.
- Bacteroid_MNXM1026 [extracellular space] + Bacteroid_MNXM2 [cytosol] + Bacteroid_MNXM3 [cytosol] → Bacteroid_MNXM1026 [cytosol] + Bacteroid_MNXM1 [cytosol] + Bacteroid_MNXM7 [cytosol] + Bacteroid_MNXM9 [cytosol]. Bacteroid_MOBDabc, no gene assigned.
- Bacteroid_MNXM2 [cytosol] + Bacteroid_MNXM3 [cytosol] + Bacteroid_MNXM722779 [extracellular space] → Bacteroid_MNXM1 [cytosol] + Bacteroid_MNXM5782 [cytosol] + Bacteroid_MNXM7 [cytosol] + Bacteroid_MNXM9 [cytosol]. Bacteroid_rxnGFTPcpd00919, no gene assigned.
- Bacteroid_MNXM2 [extracellular space] → Nodule_MNXM2 [cytosol]. EXCT_rev_MNXM2[e], no gene assigned.
- Nodule_MNXM4 [mitochondrion] ⇌ Nodule_MNXM4 [cytosol]. Nodule R O2 mc, no gene assigned.
- Nodule_MNXM4 [compartment x] ⇌ Nodule_MNXM4 [cytosol]. Nodule R O2 xc, no gene assigned.
- Nodule_MNXM4 [cytosol] → Bacteroid_MNXM4 [extracellular space]. EXCT_for_MNXM4[e], no gene assigned.
- Bacteroid_MNXM4 [extracellular space] ⇌ Bacteroid_MNXM4 [cytosol]. Bacteroid_O2t, no gene assigned.
- Bacteroid_MNXM4 [extracellular space] → Nodule_MNXM4 [cytosol]. EXCT_rev_MNXM4[e], no gene assigned.
- Bacteroid_MNXM178 [extracellular space] ⇌ Bacteroid_MNXM178 [cytosol]. Bacteroid_FDXOXt, no gene assigned.
- Bacteroid_MNXM169 [extracellular space] ⇌ Bacteroid_MNXM169 [cytosol]. Bacteroid_FDXRDt, no gene assigned.
- Leave_MNXM211 [cytosol] + Leave_MNXM89689 [compartment p] ⇌ Leave_MNXM211 [compartment p] + Leave_MNXM89689 [cytosol]. Leave R ORNITHINE CITRULLINE pc, no gene assigned.
- Leave_MNXM211 [compartment p] + 0.25 Leave_MNXM3 [cytosol] → 0.25 Leave_MNXM1 [cytosol] + Leave_MNXM211 [cytosol] + 0.25 Leave_MNXM7 [cytosol] + 0.25 Leave_MNXM9 [cytosol]. Leave R L-CITRULLINE pc, no gene assigned.
- Leave_MNXM211 [cytosol] + 0.25 Leave_MNXM3 [cytosol] → 0.25 Leave_MNXM1 [cytosol] + Leave_MNXM211 [compartment p] + 0.25 Leave_MNXM7 [cytosol] + 0.25 Leave_MNXM9 [cytosol]. Leave R L-CITRULLINE cp, no gene assigned.
- Bacteroid_MNXM22 [extracellular space] ⇌ Bacteroid_MNXM22 [cytosol]. Bacteroid_H2O2t, no gene assigned.
- Bacteroid_MNXM195 [extracellular space] ⇌ Bacteroid_MNXM195 [cytosol]. Bacteroid_H2t, no gene assigned.
- Bacteroid_MNXM724 [extracellular space] ⇌ Bacteroid_MNXM724 [cytosol]. Bacteroid_N2t, no gene assigned.
- Nodule_MNXM10881 [cytosol] → Bacteroid_MNXM10881 [extracellular space]. EXCT_for_MNXM10881[e], no gene assigned.
- Bacteroid_MNXM10881 [extracellular space] → Nodule_MNXM10881 [cytosol]. EXCT_rev_MNXM10881[e], no gene assigned.
- 0.25 Nodule_MNXM3 [cytosol] + Nodule_MNXM89612 [cytosol] → Bacteroid_MNXM89612 [extracellular space] + 0.25 Nodule_MNXM1 [cytosol] + 0.25 Nodule_MNXM7 [cytosol] + 0.25 Nodule_MNXM9 [cytosol]. EXCT_for_MNXM89612[e], no gene assigned.
- Bacteroid_MNXM89612 [extracellular space] + 0.25 Nodule_MNXM3 [cytosol] → 0.25 Nodule_MNXM1 [cytosol] + 0.25 Nodule_MNXM7 [cytosol] + Nodule_MNXM89612 [cytosol] + 0.25 Nodule_MNXM9 [cytosol]. EXCT_rev_MNXM89612[e], no gene assigned.
- 0.25 Nodule_MNXM3 [cytosol] + Nodule_MNXM57 [cytosol] → Bacteroid_MNXM57 [extracellular space] + 0.25 Nodule_MNXM1 [cytosol] + 0.25 Nodule_MNXM7 [cytosol] + 0.25 Nodule_MNXM9 [cytosol]. EXCT_for_MNXM57[e], no gene assigned.
- Bacteroid_MNXM57 [extracellular space] + 0.25 Nodule_MNXM3 [cytosol] → 0.25 Nodule_MNXM1 [cytosol] + Nodule_MNXM57 [cytosol] + 0.25 Nodule_MNXM7 [cytosol] + 0.25 Nodule_MNXM9 [cytosol]. EXCT_rev_MNXM57[e], no gene assigned.
- Nodule_MNXM259 [cytosol] + 0.25 Nodule_MNXM3 [cytosol] → Bacteroid_MNXM259 [extracellular space] + 0.25 Nodule_MNXM1 [cytosol] + 0.25 Nodule_MNXM7 [cytosol] + 0.25 Nodule_MNXM9 [cytosol]. EXCT_for_MNXM259[e], no gene assigned.
- Bacteroid_MNXM259 [extracellular space] + 0.25 Nodule_MNXM3 [cytosol] → 0.25 Nodule_MNXM1 [cytosol] + Nodule_MNXM259 [cytosol] + 0.25 Nodule_MNXM7 [cytosol] + 0.25 Nodule_MNXM9 [cytosol]. EXCT_rev_MNXM259[e], no gene assigned.
- Nodule_MNXM195 [cytosol] → Bacteroid_MNXM195 [extracellular space]. EXCT_for_MNXM195[e], no gene assigned.
- Bacteroid_MNXM195 [extracellular space] → Nodule_MNXM195 [cytosol]. EXCT_rev_MNXM195[e], no gene assigned.
- Nodule_MNXM22 [cytosol] + 0.25 Nodule_MNXM3 [cytosol] → Bacteroid_MNXM22 [extracellular space] + 0.25 Nodule_MNXM1 [cytosol] + 0.25 Nodule_MNXM7 [cytosol] + 0.25 Nodule_MNXM9 [cytosol]. EXCT_for_MNXM22[e], no gene assigned.
- Bacteroid_MNXM22 [extracellular space] + 0.25 Nodule_MNXM3 [cytosol] → 0.25 Nodule_MNXM1 [cytosol] + Nodule_MNXM22 [cytosol] + 0.25 Nodule_MNXM7 [cytosol] + 0.25 Nodule_MNXM9 [cytosol]. EXCT_rev_MNXM22[e], no gene assigned.
- 0.25 Nodule_MNXM3 [cytosol] + Nodule_MNXM60 [cytosol] → Bacteroid_MNXM60 [extracellular space] + 0.25 Nodule_MNXM1 [cytosol] + 0.25 Nodule_MNXM7 [cytosol] + 0.25 Nodule_MNXM9 [cytosol]. EXCT_for_MNXM60[e], no gene assigned.
- Bacteroid_MNXM60 [extracellular space] + 0.25 Nodule_MNXM3 [cytosol] → 0.25 Nodule_MNXM1 [cytosol] + Nodule_MNXM60 [cytosol] + 0.25 Nodule_MNXM7 [cytosol] + 0.25 Nodule_MNXM9 [cytosol]. EXCT_rev_MNXM60[e], no gene assigned.
- Nodule_MNXM231 [cytosol] + 0.25 Nodule_MNXM3 [cytosol] → Bacteroid_MNXM231 [extracellular space] + 0.25 Nodule_MNXM1 [cytosol] + 0.25 Nodule_MNXM7 [cytosol] + 0.25 Nodule_MNXM9 [cytosol]. EXCT_for_MNXM231[e], no gene assigned.
- Bacteroid_MNXM231 [extracellular space] + 0.25 Nodule_MNXM3 [cytosol] → 0.25 Nodule_MNXM1 [cytosol] + Nodule_MNXM231 [cytosol] + 0.25 Nodule_MNXM7 [cytosol] + 0.25 Nodule_MNXM9 [cytosol]. EXCT_rev_MNXM231[e], no gene assigned.
- Nodule_MNXM140 [cytosol] + 0.25 Nodule_MNXM3 [cytosol] → Bacteroid_MNXM140 [extracellular space] + 0.25 Nodule_MNXM1 [cytosol] + 0.25 Nodule_MNXM7 [cytosol] + 0.25 Nodule_MNXM9 [cytosol]. EXCT_for_MNXM140[e], no gene assigned.
- Bacteroid_MNXM140 [extracellular space] + 0.25 Nodule_MNXM3 [cytosol] → Nodule_MNXM140 [cytosol] + 0.25 Nodule_MNXM1 [cytosol] + 0.25 Nodule_MNXM7 [cytosol] + 0.25 Nodule_MNXM9 [cytosol]. EXCT_rev_MNXM140[e], no gene assigned.
- 0.25 Nodule_MNXM3 [cytosol] + Nodule_MNXM477 [cytosol] → Bacteroid_MNXM477 [extracellular space] + 0.25 Nodule_MNXM1 [cytosol] + 0.25 Nodule_MNXM7 [cytosol] + 0.25 Nodule_MNXM9 [cytosol]. EXCT_for_MNXM477[e], no gene assigned.
- Bacteroid_MNXM477 [extracellular space] + 0.25 Nodule_MNXM3 [cytosol] → 0.25 Nodule_MNXM1 [cytosol] + Nodule_MNXM477 [cytosol] + 0.25 Nodule_MNXM7 [cytosol] + 0.25 Nodule_MNXM9 [cytosol]. EXCT_rev_MNXM477[e], no gene assigned.
- Nodule_MNXM165 [cytosol] + 0.25 Nodule_MNXM3 [cytosol] → Bacteroid_MNXM165 [extracellular space] + 0.25 Nodule_MNXM1 [cytosol] + 0.25 Nodule_MNXM7 [cytosol] + 0.25 Nodule_MNXM9 [cytosol]. EXCT_for_MNXM165[e], no gene assigned.
- Bacteroid_MNXM165 [extracellular space] + 0.25 Nodule_MNXM3 [cytosol] → Nodule_MNXM165 [cytosol] + 0.25 Nodule_MNXM1 [cytosol] + 0.25 Nodule_MNXM7 [cytosol] + 0.25 Nodule_MNXM9 [cytosol]. EXCT_rev_MNXM165[e], no gene assigned.
- Nodule_MNXM182 [cytosol] + 0.25 Nodule_MNXM3 [cytosol] → Bacteroid_MNXM182 [extracellular space] + 0.25 Nodule_MNXM1 [cytosol] + 0.25 Nodule_MNXM7 [cytosol] + 0.25 Nodule_MNXM9 [cytosol]. EXCT_for_MNXM182[e], no gene assigned.
- Bacteroid_MNXM182 [extracellular space] + 0.25 Nodule_MNXM3 [cytosol] → Nodule_MNXM182 [cytosol] + 0.25 Nodule_MNXM1 [cytosol] + 0.25 Nodule_MNXM7 [cytosol] + 0.25 Nodule_MNXM9 [cytosol]. EXCT_rev_MNXM182[e], no gene assigned.
- 0.25 Nodule_MNXM3 [cytosol] + Nodule_MNXM721 [cytosol] → Bacteroid_MNXM721 [extracellular space] + 0.25 Nodule_MNXM1 [cytosol] + 0.25 Nodule_MNXM7 [cytosol] + 0.25 Nodule_MNXM9 [cytosol]. EXCT_for_MNXM721[e], no gene assigned.
- Bacteroid_MNXM721 [extracellular space] + 0.25 Nodule_MNXM3 [cytosol] → 0.25 Nodule_MNXM1 [cytosol] + Nodule_MNXM721 [cytosol] + 0.25 Nodule_MNXM7 [cytosol] + 0.25 Nodule_MNXM9 [cytosol]. EXCT_rev_MNXM721[e], no gene assigned.
- 0.25 Nodule_MNXM3 [cytosol] + Nodule_MNXM61 [cytosol] → Bacteroid_MNXM61 [extracellular space] + 0.25 Nodule_MNXM1 [cytosol] + 0.25 Nodule_MNXM7 [cytosol] + 0.25 Nodule_MNXM9 [cytosol]. EXCT_for_MNXM61[e], no gene assigned.
- Bacteroid_MNXM61 [extracellular space] + 0.25 Nodule_MNXM3 [cytosol] → 0.25 Nodule_MNXM1 [cytosol] + Nodule_MNXM61 [cytosol] + 0.25 Nodule_MNXM7 [cytosol] + 0.25 Nodule_MNXM9 [cytosol]. EXCT_rev_MNXM61[e], no gene assigned.
- Nodule_MNXM228 [cytosol] + 0.25 Nodule_MNXM3 [cytosol] → Bacteroid_MNXM228 [extracellular space] + 0.25 Nodule_MNXM1 [cytosol] + 0.25 Nodule_MNXM7 [cytosol] + 0.25 Nodule_MNXM9 [cytosol]. EXCT_for_MNXM228[e], no gene assigned.
- Bacteroid_MNXM228 [extracellular space] + 0.25 Nodule_MNXM3 [cytosol] → 0.25 Nodule_MNXM1 [cytosol] + Nodule_MNXM228 [cytosol] + 0.25 Nodule_MNXM7 [cytosol] + 0.25 Nodule_MNXM9 [cytosol]. EXCT_rev_MNXM228[e], no gene assigned.
- Nodule_MNXM107 [cytosol] → Bacteroid_MNXM107 [extracellular space]. EXCT_for_MNXM107[e], no gene assigned.
- Bacteroid_MNXM107 [extracellular space] → Nodule_MNXM107 [cytosol]. EXCT_rev_MNXM107[e], no gene assigned.
- Nodule_MNXM207 [cytosol] + 0.25 Nodule_MNXM3 [cytosol] → Bacteroid_MNXM207 [extracellular space] + 0.25 Nodule_MNXM1 [cytosol] + 0.25 Nodule_MNXM7 [cytosol] + 0.25 Nodule_MNXM9 [cytosol]. EXCT_for_MNXM207[e], no gene assigned.
- Bacteroid_MNXM207 [extracellular space] + 0.25 Nodule_MNXM3 [cytosol] → 0.25 Nodule_MNXM1 [cytosol] + Nodule_MNXM207 [cytosol] + 0.25 Nodule_MNXM7 [cytosol] + 0.25 Nodule_MNXM9 [cytosol]. EXCT_rev_MNXM207[e], no gene assigned.
- 0.25 Nodule_MNXM3 [cytosol] + Nodule_MNXM97 [cytosol] → Bacteroid_MNXM97 [extracellular space] + 0.25 Nodule_MNXM1 [cytosol] + 0.25 Nodule_MNXM7 [cytosol] + 0.25 Nodule_MNXM9 [cytosol]. EXCT_for_MNXM97[e], no gene assigned.
- Bacteroid_MNXM97 [extracellular space] + 0.25 Nodule_MNXM3 [cytosol] → 0.25 Nodule_MNXM1 [cytosol] + 0.25 Nodule_MNXM7 [cytosol] + Nodule_MNXM97 [cytosol] + 0.25 Nodule_MNXM9 [cytosol]. EXCT_rev_MNXM97[e], no gene assigned.
- Nodule_MNXM249 [cytosol] + 0.25 Nodule_MNXM3 [cytosol] → Bacteroid_MNXM249 [extracellular space] + 0.25 Nodule_MNXM1 [cytosol] + 0.25 Nodule_MNXM7 [cytosol] + 0.25 Nodule_MNXM9 [cytosol]. EXCT_for_MNXM249[e], no gene assigned.
- Bacteroid_MNXM249 [extracellular space] + 0.25 Nodule_MNXM3 [cytosol] → 0.25 Nodule_MNXM1 [cytosol] + Nodule_MNXM249 [cytosol] + 0.25 Nodule_MNXM7 [cytosol] + 0.25 Nodule_MNXM9 [cytosol]. EXCT_rev_MNXM249[e], no gene assigned.
- Nodule_MNXM118 [cytosol] + 0.25 Nodule_MNXM3 [cytosol] → Bacteroid_MNXM118 [extracellular space] + 0.25 Nodule_MNXM1 [cytosol] + 0.25 Nodule_MNXM7 [cytosol] + 0.25 Nodule_MNXM9 [cytosol]. EXCT_for_MNXM118[e], no gene assigned.
- Bacteroid_MNXM118 [extracellular space] + 0.25 Nodule_MNXM3 [cytosol] → Nodule_MNXM118 [cytosol] + 0.25 Nodule_MNXM1 [cytosol] + 0.25 Nodule_MNXM7 [cytosol] + 0.25 Nodule_MNXM9 [cytosol]. EXCT_rev_MNXM118[e], no gene assigned.
- Nodule_MNXM242 [cytosol] + 0.25 Nodule_MNXM3 [cytosol] → Bacteroid_MNXM242 [extracellular space] + 0.25 Nodule_MNXM1 [cytosol] + 0.25 Nodule_MNXM7 [cytosol] + 0.25 Nodule_MNXM9 [cytosol]. EXCT_for_MNXM242[e], no gene assigned.
- Bacteroid_MNXM242 [extracellular space] + 0.25 Nodule_MNXM3 [cytosol] → 0.25 Nodule_MNXM1 [cytosol] + Nodule_MNXM242 [cytosol] + 0.25 Nodule_MNXM7 [cytosol] + 0.25 Nodule_MNXM9 [cytosol]. EXCT_rev_MNXM242[e], no gene assigned.
- 0.25 Nodule_MNXM3 [cytosol] + Nodule_MNXM53 [cytosol] → Bacteroid_MNXM53 [extracellular space] + 0.25 Nodule_MNXM1 [cytosol] + 0.25 Nodule_MNXM7 [cytosol] + 0.25 Nodule_MNXM9 [cytosol]. EXCT_for_MNXM53[e], no gene assigned.
- Bacteroid_MNXM53 [extracellular space] + 0.25 Nodule_MNXM3 [cytosol] → 0.25 Nodule_MNXM1 [cytosol] + Nodule_MNXM53 [cytosol] + 0.25 Nodule_MNXM7 [cytosol] + 0.25 Nodule_MNXM9 [cytosol]. EXCT_rev_MNXM53[e], no gene assigned.
- 0.25 Nodule_MNXM3 [cytosol] + Nodule_MNXM602 [cytosol] → Bacteroid_MNXM602 [extracellular space] + 0.25 Nodule_MNXM1 [cytosol] + 0.25 Nodule_MNXM7 [cytosol] + 0.25 Nodule_MNXM9 [cytosol]. EXCT_for_MNXM602[e], no gene assigned.
- Bacteroid_MNXM602 [extracellular space] + 0.25 Nodule_MNXM3 [cytosol] → 0.25 Nodule_MNXM1 [cytosol] + Nodule_MNXM602 [cytosol] + 0.25 Nodule_MNXM7 [cytosol] + 0.25 Nodule_MNXM9 [cytosol]. EXCT_rev_MNXM602[e], no gene assigned.
- 0.25 Nodule_MNXM3 [cytosol] + Nodule_MNXM58 [cytosol] → Bacteroid_MNXM58 [extracellular space] + 0.25 Nodule_MNXM1 [cytosol] + 0.25 Nodule_MNXM7 [cytosol] + 0.25 Nodule_MNXM9 [cytosol]. EXCT_for_MNXM58[e], no gene assigned.
- Bacteroid_MNXM58 [extracellular space] + 0.25 Nodule_MNXM3 [cytosol] → 0.25 Nodule_MNXM1 [cytosol] + Nodule_MNXM58 [cytosol] + 0.25 Nodule_MNXM7 [cytosol] + 0.25 Nodule_MNXM9 [cytosol]. EXCT_rev_MNXM58[e], no gene assigned.
- Nodule_MNXM167 [cytosol] + 0.25 Nodule_MNXM3 [cytosol] → Bacteroid_MNXM167 [extracellular space] + 0.25 Nodule_MNXM1 [cytosol] + 0.25 Nodule_MNXM7 [cytosol] + 0.25 Nodule_MNXM9 [cytosol]. EXCT_for_MNXM167[e], no gene assigned.
- Bacteroid_MNXM167 [extracellular space] + 0.25 Nodule_MNXM3 [cytosol] → Nodule_MNXM167 [cytosol] + 0.25 Nodule_MNXM1 [cytosol] + 0.25 Nodule_MNXM7 [cytosol] + 0.25 Nodule_MNXM9 [cytosol]. EXCT_rev_MNXM167[e], no gene assigned.
- Nodule_MNXM198 [cytosol] + 0.25 Nodule_MNXM3 [cytosol] → Bacteroid_MNXM198 [extracellular space] + 0.25 Nodule_MNXM1 [cytosol] + 0.25 Nodule_MNXM7 [cytosol] + 0.25 Nodule_MNXM9 [cytosol]. EXCT_for_MNXM198[e], no gene assigned.
- Bacteroid_MNXM198 [extracellular space] + 0.25 Nodule_MNXM3 [cytosol] → Nodule_MNXM198 [cytosol] + 0.25 Nodule_MNXM1 [cytosol] + 0.25 Nodule_MNXM7 [cytosol] + 0.25 Nodule_MNXM9 [cytosol]. EXCT_rev_MNXM198[e], no gene assigned.
- 0.25 Nodule_MNXM3 [cytosol] + Nodule_MNXM94 [cytosol] → Bacteroid_MNXM94 [extracellular space] + 0.25 Nodule_MNXM1 [cytosol] + 0.25 Nodule_MNXM7 [cytosol] + 0.25 Nodule_MNXM9 [cytosol]. EXCT_for_MNXM94[e], no gene assigned.
- Bacteroid_MNXM94 [extracellular space] + 0.25 Nodule_MNXM3 [cytosol] → 0.25 Nodule_MNXM1 [cytosol] + 0.25 Nodule_MNXM7 [cytosol] + Nodule_MNXM94 [cytosol] + 0.25 Nodule_MNXM9 [cytosol]. EXCT_rev_MNXM94[e], no gene assigned.
- Nodule_MNXM323 [cytosol] + 0.25 Nodule_MNXM3 [cytosol] → Bacteroid_MNXM323 [extracellular space] + 0.25 Nodule_MNXM1 [cytosol] + 0.25 Nodule_MNXM7 [cytosol] + 0.25 Nodule_MNXM9 [cytosol]. EXCT_for_MNXM323[e], no gene assigned.
- Bacteroid_MNXM323 [extracellular space] + 0.25 Nodule_MNXM3 [cytosol] → 0.25 Nodule_MNXM1 [cytosol] + Nodule_MNXM323 [cytosol] + 0.25 Nodule_MNXM7 [cytosol] + 0.25 Nodule_MNXM9 [cytosol]. EXCT_rev_MNXM323[e], no gene assigned.
- 0.25 Nodule_MNXM3 [cytosol] + Nodule_MNXM76 [cytosol] → Bacteroid_MNXM76 [extracellular space] + 0.25 Nodule_MNXM1 [cytosol] + 0.25 Nodule_MNXM7 [cytosol] + 0.25 Nodule_MNXM9 [cytosol]. EXCT_for_MNXM76[e], no gene assigned.
- Bacteroid_MNXM76 [extracellular space] + 0.25 Nodule_MNXM3 [cytosol] → 0.25 Nodule_MNXM1 [cytosol] + Nodule_MNXM76 [cytosol] + 0.25 Nodule_MNXM7 [cytosol] + 0.25 Nodule_MNXM9 [cytosol]. EXCT_rev_MNXM76[e], no gene assigned.
- Nodule_MNXM158 [cytosol] + 0.25 Nodule_MNXM3 [cytosol] → Bacteroid_MNXM158 [extracellular space] + 0.25 Nodule_MNXM1 [cytosol] + 0.25 Nodule_MNXM7 [cytosol] + 0.25 Nodule_MNXM9 [cytosol]. EXCT_for_MNXM158[e], no gene assigned.
- Bacteroid_MNXM158 [extracellular space] + 0.25 Nodule_MNXM3 [cytosol] → Nodule_MNXM158 [cytosol] + 0.25 Nodule_MNXM1 [cytosol] + 0.25 Nodule_MNXM7 [cytosol] + 0.25 Nodule_MNXM9 [cytosol]. EXCT_rev_MNXM158[e], no gene assigned.
- Nodule_MNXM117 [cytosol] + 0.25 Nodule_MNXM3 [cytosol] → Bacteroid_MNXM117 [extracellular space] + 0.25 Nodule_MNXM1 [cytosol] + 0.25 Nodule_MNXM7 [cytosol] + 0.25 Nodule_MNXM9 [cytosol]. EXCT_for_MNXM117[e], no gene assigned.
- Bacteroid_MNXM117 [extracellular space] + 0.25 Nodule_MNXM3 [cytosol] → Nodule_MNXM117 [cytosol] + 0.25 Nodule_MNXM1 [cytosol] + 0.25 Nodule_MNXM7 [cytosol] + 0.25 Nodule_MNXM9 [cytosol]. EXCT_rev_MNXM117[e], no gene assigned.
- Nodule_MNXM199 [cytosol] + 0.25 Nodule_MNXM3 [cytosol] → Bacteroid_MNXM199 [extracellular space] + 0.25 Nodule_MNXM1 [cytosol] + 0.25 Nodule_MNXM7 [cytosol] + 0.25 Nodule_MNXM9 [cytosol]. EXCT_for_MNXM199[e], no gene assigned.
- Bacteroid_MNXM199 [extracellular space] + 0.25 Nodule_MNXM3 [cytosol] → Nodule_MNXM199 [cytosol] + 0.25 Nodule_MNXM1 [cytosol] + 0.25 Nodule_MNXM7 [cytosol] + 0.25 Nodule_MNXM9 [cytosol]. EXCT_rev_MNXM199[e], no gene assigned.
- Nodule_MNXM174 [cytosol] + 0.25 Nodule_MNXM3 [cytosol] → Bacteroid_MNXM174 [extracellular space] + 0.25 Nodule_MNXM1 [cytosol] + 0.25 Nodule_MNXM7 [cytosol] + 0.25 Nodule_MNXM9 [cytosol]. EXCT_for_MNXM174[e], no gene assigned.
- Bacteroid_MNXM174 [extracellular space] + 0.25 Nodule_MNXM3 [cytosol] → Nodule_MNXM174 [cytosol] + 0.25 Nodule_MNXM1 [cytosol] + 0.25 Nodule_MNXM7 [cytosol] + 0.25 Nodule_MNXM9 [cytosol]. EXCT_rev_MNXM174[e], no gene assigned.
- Nodule_MNXM348 [cytosol] + 0.25 Nodule_MNXM3 [cytosol] → Bacteroid_MNXM348 [extracellular space] + 0.25 Nodule_MNXM1 [cytosol] + 0.25 Nodule_MNXM7 [cytosol] + 0.25 Nodule_MNXM9 [cytosol]. EXCT_for_MNXM348[e], no gene assigned.
- Bacteroid_MNXM348 [extracellular space] + 0.25 Nodule_MNXM3 [cytosol] → 0.25 Nodule_MNXM1 [cytosol] + Nodule_MNXM348 [cytosol] + 0.25 Nodule_MNXM7 [cytosol] + 0.25 Nodule_MNXM9 [cytosol]. EXCT_rev_MNXM348[e], no gene assigned.
- Nodule_MNXM1026 [cytosol] + 0.25 Nodule_MNXM3 [cytosol] → Bacteroid_MNXM1026 [extracellular space] + 0.25 Nodule_MNXM1 [cytosol] + 0.25 Nodule_MNXM7 [cytosol] + 0.25 Nodule_MNXM9 [cytosol]. EXCT_for_MNXM1026[e], no gene assigned.
- Bacteroid_MNXM1026 [extracellular space] + 0.25 Nodule_MNXM3 [cytosol] → Nodule_MNXM1026 [cytosol] + 0.25 Nodule_MNXM1 [cytosol] + 0.25 Nodule_MNXM7 [cytosol] + 0.25 Nodule_MNXM9 [cytosol]. EXCT_rev_MNXM1026[e], no gene assigned.
- 0.25 Nodule_MNXM3 [cytosol] + Nodule_MNXM722779 [cytosol] → Bacteroid_MNXM722779 [extracellular space] + 0.25 Nodule_MNXM1 [cytosol] + 0.25 Nodule_MNXM7 [cytosol] + 0.25 Nodule_MNXM9 [cytosol]. EXCT_for_MNXM722779[e], no gene assigned.
- Bacteroid_MNXM722779 [extracellular space] + 0.25 Nodule_MNXM3 [cytosol] → 0.25 Nodule_MNXM1 [cytosol] + Nodule_MNXM722779 [cytosol] + 0.25 Nodule_MNXM7 [cytosol] + 0.25 Nodule_MNXM9 [cytosol]. EXCT_rev_MNXM722779[e], no gene assigned.
- Bacteroid_MNXM724 [extracellular space] → Nodule_MNXM724 [cytosol]. EXCT_rev_MNXM724[e], no gene assigned.
- Nodule_MNXM724 [cytosol] → Bacteroid_MNXM724 [extracellular space]. EXCT_for_MNXM724[e], no gene assigned.
- Leave_MNXM29 [cytosol] + 0.25 Leave_MNXM3 [cytosol] → 0.25 Leave_MNXM1 [cytosol] + Leave_MNXM29 [compartment p] + 0.25 Leave_MNXM7 [cytosol] + 0.25 Leave_MNXM9 [cytosol]. Leave R GLY cp, no gene assigned.
- Leave_MNXM29 [compartment p] + 0.25 Leave_MNXM3 [cytosol] → 0.25 Leave_MNXM1 [cytosol] + Leave_MNXM29 [cytosol] + 0.25 Leave_MNXM7 [cytosol] + 0.25 Leave_MNXM9 [cytosol]. Leave R GLY pc, no gene assigned.
- Leave_MNXM29 [cytosol] + 0.25 Leave_MNXM3 [cytosol] → 0.25 Leave_MNXM1 [cytosol] + Leave_MNXM29 [compartment x] + 0.25 Leave_MNXM7 [cytosol] + 0.25 Leave_MNXM9 [cytosol]. Leave R GLY cx, no gene assigned.
- Leave_MNXM29 [compartment x] + 0.25 Leave_MNXM3 [cytosol] → 0.25 Leave_MNXM1 [cytosol] + Leave_MNXM29 [cytosol] + 0.25 Leave_MNXM7 [cytosol] + 0.25 Leave_MNXM9 [cytosol]. Leave R GLY xc, no gene assigned.
- Leave_MNXM222 [cytosol] + 0.25 Leave_MNXM3 [cytosol] → 0.25 Leave_MNXM1 [cytosol] + Leave_MNXM222 [compartment p] + 0.25 Leave_MNXM7 [cytosol] + 0.25 Leave_MNXM9 [cytosol]. Leave R Glycolate cp, no gene assigned.
- Leave_MNXM222 [compartment p] + 0.25 Leave_MNXM3 [cytosol] → 0.25 Leave_MNXM1 [cytosol] + Leave_MNXM222 [cytosol] + 0.25 Leave_MNXM7 [cytosol] + 0.25 Leave_MNXM9 [cytosol]. Leave R Glycolate pc, no gene assigned.
- Leave_MNXM222 [cytosol] + 0.25 Leave_MNXM3 [cytosol] → 0.25 Leave_MNXM1 [cytosol] + Leave_MNXM222 [compartment x] + 0.25 Leave_MNXM7 [cytosol] + 0.25 Leave_MNXM9 [cytosol]. Leave R Glycolate cx, no gene assigned.
- Leave_MNXM222 [compartment x] + 0.25 Leave_MNXM3 [cytosol] → 0.25 Leave_MNXM1 [cytosol] + Leave_MNXM222 [cytosol] + 0.25 Leave_MNXM7 [cytosol] + 0.25 Leave_MNXM9 [cytosol]. Leave R Glycolate xc, no gene assigned.
- Leave_MNXM134 [cytosol] + 0.25 Leave_MNXM3 [cytosol] → Leave_MNXM134 [compartment p] + 0.25 Leave_MNXM1 [cytosol] + 0.25 Leave_MNXM7 [cytosol] + 0.25 Leave_MNXM9 [cytosol]. Leave R HIS cp, no gene assigned.
- Leave_MNXM134 [compartment p] + 0.25 Leave_MNXM3 [cytosol] → Leave_MNXM134 [cytosol] + 0.25 Leave_MNXM1 [cytosol] + 0.25 Leave_MNXM7 [cytosol] + 0.25 Leave_MNXM9 [cytosol]. Leave R HIS pc, no gene assigned.
- Leave_MNXM123 [cytosol] + 0.25 Leave_MNXM3 [cytosol] → Leave_MNXM123 [compartment p] + 0.25 Leave_MNXM1 [cytosol] + 0.25 Leave_MNXM7 [cytosol] + 0.25 Leave_MNXM9 [cytosol]. Leave R HOMO-CYS cp, no gene assigned.
- Leave_MNXM123 [compartment p] + 0.25 Leave_MNXM3 [cytosol] → Leave_MNXM123 [cytosol] + 0.25 Leave_MNXM1 [cytosol] + 0.25 Leave_MNXM7 [cytosol] + 0.25 Leave_MNXM9 [cytosol]. Leave R HOMO-CYS pc, no gene assigned.
- 0.25 Leave_MNXM3 [cytosol] + Leave_MNXM89582 [cytosol] → 0.25 Leave_MNXM1 [cytosol] + 0.25 Leave_MNXM7 [cytosol] + Leave_MNXM89582 [mitochondrion] + 0.25 Leave_MNXM9 [cytosol]. Leave R HS cm, no gene assigned.
- 0.25 Leave_MNXM3 [cytosol] + Leave_MNXM89582 [mitochondrion] → 0.25 Leave_MNXM1 [cytosol] + 0.25 Leave_MNXM7 [cytosol] + Leave_MNXM89582 [cytosol] + 0.25 Leave_MNXM9 [cytosol]. Leave R HS mc, no gene assigned.
- 0.25 Leave_MNXM3 [cytosol] + Leave_MNXM89582 [cytosol] → 0.25 Leave_MNXM1 [cytosol] + 0.25 Leave_MNXM7 [cytosol] + Leave_MNXM89582 [compartment p] + 0.25 Leave_MNXM9 [cytosol]. Leave R HS cp, no gene assigned.
- 0.25 Leave_MNXM3 [cytosol] + Leave_MNXM89582 [compartment p] → 0.25 Leave_MNXM1 [cytosol] + 0.25 Leave_MNXM7 [cytosol] + Leave_MNXM89582 [cytosol] + 0.25 Leave_MNXM9 [cytosol]. Leave R HS pc, no gene assigned.
- Leave_MNXM231 [cytosol] + 0.25 Leave_MNXM3 [cytosol] → 0.25 Leave_MNXM1 [cytosol] + Leave_MNXM231 [compartment p] + 0.25 Leave_MNXM7 [cytosol] + 0.25 Leave_MNXM9 [cytosol]. Leave R ILE cp, no gene assigned.
- Leave_MNXM231 [compartment p] + 0.25 Leave_MNXM3 [cytosol] → 0.25 Leave_MNXM1 [cytosol] + Leave_MNXM231 [cytosol] + 0.25 Leave_MNXM7 [cytosol] + 0.25 Leave_MNXM9 [cytosol]. Leave R ILE pc, no gene assigned.
- 0.25 Leave_MNXM3 [cytosol] + Leave_MNXM42 [cytosol] → 0.25 Leave_MNXM1 [cytosol] + Leave_MNXM42 [compartment p] + 0.25 Leave_MNXM7 [cytosol] + 0.25 Leave_MNXM9 [cytosol]. Leave R L-ASPARTATE cp, no gene assigned.
- 0.25 Leave_MNXM3 [cytosol] + Leave_MNXM42 [compartment p] → 0.25 Leave_MNXM1 [cytosol] + Leave_MNXM42 [cytosol] + 0.25 Leave_MNXM7 [cytosol] + 0.25 Leave_MNXM9 [cytosol]. Leave R L-ASPARTATE pc, no gene assigned.
- 0.25 Leave_MNXM3 [cytosol] + Leave_MNXM42 [cytosol] → 0.25 Leave_MNXM1 [cytosol] + Leave_MNXM42 [compartment x] + 0.25 Leave_MNXM7 [cytosol] + 0.25 Leave_MNXM9 [cytosol]. Leave R L-ASPARTATE cx, no gene assigned.
- 0.25 Leave_MNXM3 [cytosol] + Leave_MNXM42 [compartment x] → 0.25 Leave_MNXM1 [cytosol] + Leave_MNXM42 [cytosol] + 0.25 Leave_MNXM7 [cytosol] + 0.25 Leave_MNXM9 [cytosol]. Leave R L-ASPARTATE xc, no gene assigned.
- 0.25 Leave_MNXM3 [cytosol] + Leave_MNXM412 [cytosol] → 0.25 Leave_MNXM1 [cytosol] + Leave_MNXM412 [compartment p] + 0.25 Leave_MNXM7 [cytosol] + 0.25 Leave_MNXM9 [cytosol]. Leave R L-GAMMA-GLUTAMYLCYSTEINE cp, no gene assigned.
- 0.25 Leave_MNXM3 [cytosol] + Leave_MNXM412 [compartment p] → 0.25 Leave_MNXM1 [cytosol] + Leave_MNXM412 [cytosol] + 0.25 Leave_MNXM7 [cytosol] + 0.25 Leave_MNXM9 [cytosol]. Leave R L-GAMMA-GLUTAMYLCYSTEINE pc, no gene assigned.
- Leave_MNXM140 [cytosol] + 0.25 Leave_MNXM3 [cytosol] → Leave_MNXM140 [compartment p] + 0.25 Leave_MNXM1 [cytosol] + 0.25 Leave_MNXM7 [cytosol] + 0.25 Leave_MNXM9 [cytosol]. Leave R LEU cp, no gene assigned.
- Leave_MNXM140 [compartment p] + 0.25 Leave_MNXM3 [cytosol] → Leave_MNXM140 [cytosol] + 0.25 Leave_MNXM1 [cytosol] + 0.25 Leave_MNXM7 [cytosol] + 0.25 Leave_MNXM9 [cytosol]. Leave R LEU pc, no gene assigned.
- 0.25 Leave_MNXM3 [cytosol] + Leave_MNXM78 [cytosol] → 0.25 Leave_MNXM1 [cytosol] + Leave_MNXM78 [compartment p] + 0.25 Leave_MNXM7 [cytosol] + 0.25 Leave_MNXM9 [cytosol]. Leave R LYS cp, no gene assigned.
- 0.25 Leave_MNXM3 [cytosol] + Leave_MNXM78 [compartment p] → 0.25 Leave_MNXM1 [cytosol] + Leave_MNXM78 [cytosol] + 0.25 Leave_MNXM7 [cytosol] + 0.25 Leave_MNXM9 [cytosol]. Leave R LYS pc, no gene assigned.
- Leave_MNXM293 [cytosol] + 0.25 Leave_MNXM3 [cytosol] → 0.25 Leave_MNXM1 [cytosol] + Leave_MNXM293 [compartment p] + 0.25 Leave_MNXM7 [cytosol] + 0.25 Leave_MNXM9 [cytosol]. Leave R Linoleate cp, no gene assigned.
- Leave_MNXM293 [compartment p] + 0.25 Leave_MNXM3 [cytosol] → 0.25 Leave_MNXM1 [cytosol] + Leave_MNXM293 [cytosol] + 0.25 Leave_MNXM7 [cytosol] + 0.25 Leave_MNXM9 [cytosol]. Leave R Linoleate pc, no gene assigned.
- Leave_MNXM165 [cytosol] + 0.25 Leave_MNXM3 [cytosol] → Leave_MNXM165 [compartment p] + 0.25 Leave_MNXM1 [mitochondrion] + 0.25 Leave_MNXM7 [cytosol] + 0.25 Leave_MNXM9 [mitochondrion]. Leave R MALTOSE cp, no gene assigned.